Pathway: Carbon metabolism - Legionella clemsonensis
KEGG pathway lcd01200
Organism: Legionella clemsonensis (Prokaryotes > Bacteria > other Gammaproteobacteria > Legionella)
Genes are placed on KEGG's reference pathway by orthology. The organism may not use every step.
Class: Pathway map

Glycolysis (Embden-Meyerhof pathway), glucose => pyruvate (module M00001, complete in this genome)
(1) alpha-D-Glucose => alpha-D-Glucose 6-phosphate. ATP + alpha-D-Glucose <=> ADP + alpha-D-Glucose 6-phosphate (R01786, EC 2.7.1.2). Catalysed by glucokinase: glk (clem_07310).
(2) alpha-D-Glucose 6-phosphate <=> D-Fructose 6-phosphate (R13199, EC 5.3.1.9). Catalysed by glucose-6-phosphate isomerase: pgi (clem_09500).
(3) D-Fructose 6-phosphate => D-Fructose 1,6-bisphosphate. ATP + D-Fructose 6-phosphate <=> ADP + D-Fructose 1,6-bisphosphate (R00756, EC 2.7.1.11). Catalysed by ATP-dependent phosphofructokinase / diphosphate-dependent phosphofructokinase: pfp (clem_10360).
(4) D-Fructose 1,6-bisphosphate <=> Glycerone phosphate + D-Glyceraldehyde 3-phosphate (R01068, EC 4.1.2.13). Catalysed by fructose-bisphosphate aldolase, class I: fda (clem_12100).
(5) Glycerone phosphate <=> D-Glyceraldehyde 3-phosphate. D-Glyceraldehyde 3-phosphate <=> Glycerone phosphate (R01015, EC 5.3.1.1). Catalysed by triosephosphate isomerase (TIM): tpiA (clem_01425).
(6) D-Glyceraldehyde 3-phosphate <=> 3-Phospho-D-glyceroyl phosphate. D-Glyceraldehyde 3-phosphate + Orthophosphate + NAD+ <=> 3-Phospho-D-glyceroyl phosphate + NADH + H+ (R01061, EC 1.2.1.12). Catalysed by glyceraldehyde 3-phosphate dehydrogenase (phosphorylating): gap (clem_13805).
(7) 3-Phospho-D-glyceroyl phosphate <=> 3-Phospho-D-glycerate. ATP + 3-Phospho-D-glycerate <=> ADP + 3-Phospho-D-glyceroyl phosphate (R01512, EC 2.7.2.3). Catalysed by phosphoglycerate kinase: pgk (clem_13800).
(8) 3-Phospho-D-glycerate <=> 2-Phospho-D-glycerate. 2-Phospho-D-glycerate <=> 3-Phospho-D-glycerate (R01518, EC 5.4.2.12). Catalysed by 2,3-bisphosphoglycerate-independent phosphoglycerate mutase: gpmI (clem_11975).
(9) 2-Phospho-D-glycerate <=> Phosphoenolpyruvate. 2-Phospho-D-glycerate <=> Phosphoenolpyruvate + H2O (R00658, EC 4.2.1.11). Catalysed by enolase 1/2/3: eno (clem_02800).
(10) Phosphoenolpyruvate => Pyruvate. ATP + Pyruvate <=> ADP + Phosphoenolpyruvate (R00200, EC 2.7.1.40). Catalysed by pyruvate kinase: pykA (clem_13795).

Citrate cycle (TCA cycle, Krebs cycle) (module M00009, complete in this genome)
(1) Acetyl-CoA + Oxaloacetate <=> Citrate. Citrate + CoA <=> Acetyl-CoA + H2O + Oxaloacetate (R00351, EC 2.3.3.1, 2.3.3.5). Catalysed by citrate synthase: gltA_2 (clem_05750); 2-methylcitrate synthase: prpC (clem_06555).
(2) Citrate => Isocitrate. Citrate <=> cis-Aconitate + H2O (R01325, EC 4.2.1.3). Catalysed by aconitate hydratase A / 2-methylisocitrate dehydratase: acnA (clem_07585). Then: Isocitrate <=> cis-Aconitate + H2O (R01900, EC 4.2.1.3). Catalysed by aconitate hydratase A / 2-methylisocitrate dehydratase: acnA. Alternatively: Citrate <=> Isocitrate (R01324, EC 4.2.1.3). Catalysed by aconitate hydratase A / 2-methylisocitrate dehydratase: acnA.
(3) Isocitrate => 2-Oxoglutarate. Isocitrate + NADP+ <=> Oxalosuccinate + NADPH + H+ (R01899, EC 1.1.1.42). Catalysed by isocitrate dehydrogenase: icd (clem_09085). Then: Oxalosuccinate <=> 2-Oxoglutarate + CO2 (R00268, EC 1.1.1.42). Catalysed by isocitrate dehydrogenase: icd. Alternatively: Isocitrate + NADP+ <=> 2-Oxoglutarate + CO2 + NADPH + H+ (R00267, EC 1.1.1.42). Catalysed by isocitrate dehydrogenase: icd.
(4) 2-Oxoglutarate + Enzyme N6-(lipoyl)lysine => [Dihydrolipoyllysine-residue succinyltransferase] S-succinyldihydrolipoyllysine. 2-Oxoglutarate + Thiamin diphosphate <=> 3-Carboxy-1-hydroxypropyl-ThPP + CO2 (R00621, EC 1.2.4.2). Catalysed by 2-oxoglutarate dehydrogenase E1 component: sucA (clem_01705). Then: 3-Carboxy-1-hydroxypropyl-ThPP + Enzyme N6-(lipoyl)lysine <=> [Dihydrolipoyllysine-residue succinyltransferase] S-succinyldihydrolipoyllysine + Thiamin diphosphate (R03316, EC 1.2.4.2). Catalysed by 2-oxoglutarate dehydrogenase E1 component: sucA. Alternatively: 2-Oxoglutarate + Enzyme N6-(lipoyl)lysine <=> [Dihydrolipoyllysine-residue succinyltransferase] S-succinyldihydrolipoyllysine + CO2 (R01700, EC 1.2.4.2). Catalysed by 2-oxoglutarate dehydrogenase E1 component: sucA.
(5) [Dihydrolipoyllysine-residue succinyltransferase] S-succinyldihydrolipoyllysine => Succinyl-CoA + Enzyme N6-(dihydrolipoyl)lysine. Succinyl-CoA + Enzyme N6-(dihydrolipoyl)lysine <=> CoA + [Dihydrolipoyllysine-residue succinyltransferase] S-succinyldihydrolipoyllysine (R02570, EC 2.3.1.61). Catalysed by 2-oxoglutarate dehydrogenase E2 component (dihydrolipoamide succinyltransferase): sucB (clem_01710).
(6) Enzyme N6-(dihydrolipoyl)lysine => Enzyme N6-(lipoyl)lysine. Enzyme N6-(dihydrolipoyl)lysine + NAD+ <=> Enzyme N6-(lipoyl)lysine + NADH + H+ (R07618, EC 1.8.1.4). Catalysed by dihydrolipoyl dehydrogenase: lpdA (clem_05695).
  Alternative to steps 4-5: 2-Oxoglutarate <=> Succinyl-CoA. 2 Reduced ferredoxin + Succinyl-CoA + CO2 + 2 H+ <=> 2 Oxidized ferredoxin + 2-Oxoglutarate + CoA (R01197, EC 1.2.7.11, 1.2.7.3). Catalysed by 2-oxoglutarate/2-oxoacid ferredoxin oxidoreductase subunit alpha: korA (clem_04650); 2-oxoglutarate/2-oxoacid ferredoxin oxidoreductase subunit beta: korB (clem_04655).
(7) Succinyl-CoA <=> Succinate. ATP + Succinate + CoA <=> ADP + Orthophosphate + Succinyl-CoA (R00405, EC 6.2.1.5). Catalysed by succinyl-CoA synthetase alpha subunit: sucD (clem_01720); succinyl-CoA synthetase beta subunit: sucC (clem_01715).
(8) Succinate <=> Fumarate. Quinone + Succinate <=> Hydroquinone + Fumarate (R02164, EC 1.3.5.1). Catalysed by succinate dehydrogenase flavoprotein subunit: sdhA (clem_01695); succinate dehydrogenase iron-sulfur subunit: sdhB (clem_01700); succinate dehydrogenase cytochrome b subunit: sdhC (clem_01685); succinate dehydrogenase membrane anchor subunit: sdhD (clem_01690).
(9) Fumarate <=> (S)-Malate. (S)-Malate <=> Fumarate + H2O (R01082, EC 4.2.1.2). Catalysed by fumarate hydratase, class II: fumC (clem_00340).
(10) (S)-Malate <=> Oxaloacetate. (S)-Malate + NAD+ <=> Oxaloacetate + NADH + H+ (R00342, EC 1.1.1.37). Catalysed by malate dehydrogenase: mdh_2 (clem_12205).

Methylcitrate cycle (module M00982, complete in this genome)
(1) Oxaloacetate + Propanoyl-CoA <=> 2-Methylcitrate. 2-Methylcitrate + CoA <=> Propanoyl-CoA + Oxaloacetate + H2O (R00931, EC 2.3.3.5). Catalysed by 2-methylcitrate synthase: prpC.
(2) 2-Methylcitrate => 2-Methyl-trans-aconitate. Reaction R11263. No gene is listed for this step.
(3) 2-Methyl-trans-aconitate => (Z)-But-2-ene-1,2,3-tricarboxylate. Reaction R11264. No gene is listed for this step.
  Alternative to steps 2-3: 2-Methylcitrate => (Z)-But-2-ene-1,2,3-tricarboxylate. 2-Methylcitrate <=> (Z)-But-2-ene-1,2,3-tricarboxylate + H2O (R04424, EC 4.2.1.79). Catalysed by 2-methylcitrate dehydratase: prpD_2 (clem_06560).
(4) (Z)-But-2-ene-1,2,3-tricarboxylate <=> (2S,3R)-3-Hydroxybutane-1,2,3-tricarboxylate. (2S,3R)-3-Hydroxybutane-1,2,3-tricarboxylate <=> (Z)-But-2-ene-1,2,3-tricarboxylate + H2O (R04425, EC 4.2.1.99). Catalysed by aconitate hydratase A / 2-methylisocitrate dehydratase: acnA.
(5) (2S,3R)-3-Hydroxybutane-1,2,3-tricarboxylate <=> Succinate. (2S,3R)-3-Hydroxybutane-1,2,3-tricarboxylate <=> Pyruvate + Succinate (R00409, EC 4.1.3.30). Catalysed by methylisocitrate lyase: prpB (clem_06550).
(6) Succinate <=> Fumarate. Reaction R02164 (sdhA, sdhB, sdhC, sdhD), as in step 8 of module M00009.
(7) Fumarate <=> (S)-Malate. Reaction R01082 (fumC), as in step 9 of module M00009.
(8) (S)-Malate <=> Oxaloacetate. Reaction R00342 (mdh_2), as in step 10 of module M00009.

Entner-Doudoroff pathway, glucose-6P => glyceraldehyde-3P + pyruvate (module M00008, complete in this genome)
(1) beta-D-Glucose 6-phosphate => D-Glucono-1,5-lactone 6-phosphate. beta-D-Glucose 6-phosphate + NADP+ <=> D-Glucono-1,5-lactone 6-phosphate + NADPH + H+ (R02736, EC 1.1.1.363, 1.1.1.49). Catalysed by glucose-6-phosphate 1-dehydrogenase: zwf (clem_07325).
(2) D-Glucono-1,5-lactone 6-phosphate => 6-Phospho-D-gluconate. D-Glucono-1,5-lactone 6-phosphate + H2O <=> 6-Phospho-D-gluconate (R02035, EC 3.1.1.31). Catalysed by 6-phosphogluconolactonase: pgl (clem_07320).
(3) 6-Phospho-D-gluconate => 2-Dehydro-3-deoxy-6-phospho-D-gluconate. 6-Phospho-D-gluconate <=> 2-Dehydro-3-deoxy-6-phospho-D-gluconate + H2O (R02036, EC 4.2.1.12). Catalysed by phosphogluconate dehydratase: edd (clem_07315).
(4) 2-Dehydro-3-deoxy-6-phospho-D-gluconate <=> D-Glyceraldehyde 3-phosphate + Pyruvate (R05605, EC 4.1.2.14). Catalysed by 2-dehydro-3-deoxyphosphogluconate aldolase / (4S)-4-hydroxy-2-oxoglutarate aldolase: kdgA (clem_04605), eda (clem_07305).

Glycine cleavage system (module M00621, complete in this genome)
(1) Glycine + Lipoylprotein <=> [Protein]-S8-aminomethyldihydrolipoyllysine + CO2 (R03425, EC 1.4.4.2). Catalysed by glycine cleavage system P protein (glycine dehydrogenase) subunit 1: gcvPA (clem_14060); glycine cleavage system P protein (glycine dehydrogenase) subunit 2: gcvPB (clem_14070).
(2) [Protein]-S8-aminomethyldihydrolipoyllysine + Tetrahydrofolate <=> Dihydrolipoylprotein + 5,10-Methylenetetrahydrofolate + Ammonia (R04125, EC 2.1.2.10). Catalysed by glycine cleavage system T protein (aminomethyltransferase): gcvT (clem_14050).
(3) Dihydrolipoylprotein => Lipoylprotein. Dihydrolipoylprotein + NAD+ <=> Lipoylprotein + NADH + H+ (R03815, EC 1.8.1.4). Catalysed by dihydrolipoyl dehydrogenase: lpdA.
(4) From the substrate of step 2: Glycine + Tetrahydrofolate => Ammonia + 5,10-Methylenetetrahydrofolate. Glycine + Tetrahydrofolate + NAD+ <=> 5,10-Methylenetetrahydrofolate + Ammonia + CO2 + NADH + H+ (R01221, EC 1.4.1.27). Catalysed by glycine cleavage system P protein (glycine dehydrogenase) subunit 1: gcvPA; glycine cleavage system P protein (glycine dehydrogenase) subunit 2: gcvPB; dihydrolipoyl dehydrogenase: lpdA; glycine cleavage system T protein (aminomethyltransferase): gcvT; glycine cleavage system H protein: gcvH (clem_14055).

Phosphate acetyltransferase-acetate kinase pathway, acetyl-CoA => acetate (module M00579, complete in this genome)
(1) Acetyl-CoA <=> Acetyl phosphate. Acetyl-CoA + Orthophosphate <=> CoA + Acetyl phosphate (R00230, EC 2.3.1.8). Catalysed by phosphate acetyltransferase: pta (clem_06510).
(2) Acetyl phosphate <=> Acetate. ATP + Acetate <=> ADP + Acetyl phosphate (R00315, EC 2.7.2.1). Catalysed by acetate kinase: ackA (clem_06505).

Reductive citrate cycle (Arnon-Buchanan cycle) (module M00173, partly present)
(1) Acetyl-CoA <=> Pyruvate. 2 Reduced ferredoxin + Acetyl-CoA + CO2 + 2 H+ <=> 2 Oxidized ferredoxin + Pyruvate + CoA (R01196, EC 1.2.7.11). Catalysed by 2-oxoglutarate/2-oxoacid ferredoxin oxidoreductase subunit alpha: korA; 2-oxoglutarate/2-oxoacid ferredoxin oxidoreductase subunit beta: korB.
(2) Pyruvate => Phosphoenolpyruvate. ATP + Pyruvate + H2O <=> AMP + Phosphoenolpyruvate + Orthophosphate (R00199, EC 2.7.9.2). Catalysed by pyruvate, water dikinase: ppsA_2 (clem_09150).
(3) Phosphoenolpyruvate => Oxaloacetate. Reaction R00345. No gene is listed for this step.
  Alternative to steps 2-3: Pyruvate => Oxaloacetate. ATP + Pyruvate + HCO3- <=> ADP + Orthophosphate + Oxaloacetate (R00344, EC 6.4.1.1). Catalysed by pyruvate carboxylase subunit A: cfiB (clem_01600); pyruvate carboxylase subunit B: cfiA (clem_12125).
(4) Oxaloacetate <=> (S)-Malate. Reaction R00342 (mdh_2), as in step 10 of module M00009.
(5) (S)-Malate <=> Fumarate. Reaction R01082 (fumC), as in step 9 of module M00009.
(6) Fumarate <=> Succinate. Reaction R02164 (sdhA, sdhB, sdhC, sdhD), as in step 8 of module M00009.
(7) Succinate <=> Succinyl-CoA. Reaction R00405 (sucD, sucC), as in step 7 of module M00009.
(8) Succinyl-CoA <=> 2-Oxoglutarate. Reaction R01197 (korA, korB), as in the alternative to steps 4-5 of module M00009.
(9) 2-Oxoglutarate <=> Isocitrate. Reaction R00267 (icd), as in step 3 of module M00009.
(10) Isocitrate => cis-Aconitate. Reaction R01900 (acnA), as in step 2 of module M00009.
(11) cis-Aconitate => Citrate. Reaction R01325 (acnA), as in step 2 of module M00009.
(12) Citrate => (3S)-Citryl-CoA. Reaction R01322. No gene is listed for this step.
(13) (3S)-Citryl-CoA => Oxaloacetate + Acetyl-CoA. Reaction R00354. No gene is listed for this step.

Reductive pentose phosphate cycle (Calvin cycle) (module M00165, partly present)
(1) CO2 + D-Ribulose 1,5-bisphosphate => 3-Phospho-D-glycerate. Reaction R00024. No gene is listed for this step.
(2) 3-Phospho-D-glycerate <=> 3-Phospho-D-glyceroyl phosphate. Reaction R01512 (pgk), as in step 7 of module M00001.
(3) 3-Phospho-D-glyceroyl phosphate <=> D-Glyceraldehyde 3-phosphate. Reaction R01061 (gap), as in step 6 of module M00001.
(4) D-Glyceraldehyde 3-phosphate <=> Glycerone phosphate. Reaction R01015 (tpiA), as in step 5 of module M00001.
(5) D-Glyceraldehyde 3-phosphate + Glycerone phosphate <=> D-Fructose 1,6-bisphosphate. Reaction R01068 (fda), as in step 4 of module M00001.
(6) D-Fructose 1,6-bisphosphate => D-Fructose 6-phosphate. Reaction R00762. No gene is listed for this step.
(7) D-Fructose 6-phosphate + D-Glyceraldehyde 3-phosphate <=> D-Erythrose 4-phosphate + D-Xylulose 5-phosphate (R01067, EC 2.2.1.1). Catalysed by transketolase: tktA (clem_13810).
(8) D-Erythrose 4-phosphate + Glycerone phosphate => Sedoheptulose 1,7-bisphosphate. Sedoheptulose 1,7-bisphosphate <=> Glycerone phosphate + D-Erythrose 4-phosphate (R01829, EC 4.1.2.13). Catalysed by fructose-bisphosphate aldolase, class I: fda.
(9) From the product of step 7: D-Erythrose 4-phosphate + D-Fructose 6-phosphate <=> Sedoheptulose 7-phosphate + D-Glyceraldehyde 3-phosphate. Reaction R08575. No gene is listed for this step.
(10) From the product of step 8: Sedoheptulose 1,7-bisphosphate => Sedoheptulose 7-phosphate. Reaction R01845. No gene is listed for this step.
(11) Sedoheptulose 7-phosphate + D-Glyceraldehyde 3-phosphate <=> D-Ribose 5-phosphate + D-Xylulose 5-phosphate (R01641, EC 2.2.1.1). Catalysed by transketolase: tktA.
(12) D-Ribose 5-phosphate <=> D-Ribulose 5-phosphate (R01056, EC 5.3.1.6). Catalysed by ribose 5-phosphate isomerase A: rpiA (clem_00680).
(13) From the product of step 11: D-Xylulose 5-phosphate <=> D-Ribulose 5-phosphate. D-Ribulose 5-phosphate <=> D-Xylulose 5-phosphate (R01529, EC 5.1.3.1). Catalysed by ribulose-phosphate 3-epimerase: rpe (clem_09650).
(14) D-Ribulose 5-phosphate => D-Ribulose 1,5-bisphosphate. Reaction R01523. No gene is listed for this step.

Further reactions
  Acetyl-CoA => Malonyl-CoA. ATP + Acetyl-CoA + HCO3- <=> ADP + Orthophosphate + Malonyl-CoA (R00742, EC 6.4.1.2). Catalysed by acetyl-CoA carboxylase, biotin carboxylase subunit: accC (clem_12145); acetyl-CoA carboxylase carboxyl transferase subunit alpha: accA (clem_09225); acetyl-CoA carboxylase carboxyl transferase subunit beta: accD (clem_06025); acetyl-CoA carboxylase biotin carboxyl carrier protein: accB (clem_12140).
  3-Hydroxypropionyl-CoA => Propenoyl-CoA. 3-Hydroxypropionyl-CoA <=> Propenoyl-CoA + H2O (R03045, EC 4.2.1.17). Catalysed by 3-hydroxyacyl-CoA dehydrogenase / enoyl-CoA hydratase / 3-hydroxybutyryl-CoA epimerase: fadJ (clem_07190).
  Crotonoyl-CoA <=> (S)-3-Hydroxybutanoyl-CoA. (S)-3-Hydroxybutanoyl-CoA <=> Crotonoyl-CoA + H2O (R03026, EC 4.2.1.150, 4.2.1.17). Catalysed by short-chain-enoyl-CoA hydratase: echA8_2 (clem_08790); 3-hydroxyacyl-CoA dehydrogenase / enoyl-CoA hydratase / 3-hydroxybutyryl-CoA epimerase: fadJ.
  (S)-3-Hydroxybutanoyl-CoA <=> Acetoacetyl-CoA. (S)-3-Hydroxybutanoyl-CoA + NAD+ <=> Acetoacetyl-CoA + NADH + H+ (R01975, EC 1.1.1.35). Catalysed by 3-hydroxyacyl-CoA dehydrogenase / enoyl-CoA hydratase / 3-hydroxybutyryl-CoA epimerase: fadJ; 3-hydroxyacyl-CoA dehydrogenase: fadN (clem_06085).
  Acetoacetyl-CoA <=> Acetyl-CoA. 2 Acetyl-CoA <=> CoA + Acetoacetyl-CoA (R00238, EC 2.3.1.9). Catalysed by acetyl-CoA C-acetyltransferase: pcaF (clem_07195), fadI (clem_10485), thlA (clem_10985).
  Acetoacetyl-CoA <=> (R)-3-Hydroxybutanoyl-CoA. (R)-3-Hydroxybutanoyl-CoA + NADP+ <=> Acetoacetyl-CoA + NADPH + H+ (R01977, EC 1.1.1.36). Catalysed by acetoacetyl-CoA reductase: phbB_1 (clem_01815), phbB_2 (clem_01820), phbB_3 (clem_08315).
  Hydrogen peroxide => Oxygen. 2 Hydrogen peroxide <=> Oxygen + 2 H2O (R00009, EC 1.11.1.6). Catalysed by catalase: katE (clem_01355).
  Glycine => L-Serine. 5,10-Methylenetetrahydrofolate + Glycine + H2O <=> Tetrahydrofolate + L-Serine (R00945, EC 2.1.2.1). Catalysed by glycine hydroxymethyltransferase: glyA2 (clem_03780).
  Hydroxypyruvate => D-Glycerate. D-Glycerate + NAD+ <=> Hydroxypyruvate + NADH + H+ (R01388, EC 1.1.1.29). Catalysed by glycerate dehydrogenase: hprA (clem_11765).
  beta-D-Glucose 6-phosphate => D-Glucono-1,5-lactone 6-phosphate. beta-D-Glucose 6-phosphate + NAD+ <=> D-Glucono-1,5-lactone 6-phosphate + NADH + H+ (R10907, EC 1.1.1.363). Catalysed by glucose-6-phosphate 1-dehydrogenase: zwf.
  (S)-Malate <=> Pyruvate. (S)-Malate + NAD+ <=> Pyruvate + CO2 + NADH + H+ (R00214, EC 1.1.1.38). Catalysed by malate dehydrogenase (oxaloacetate-decarboxylating): maeA_1 (clem_05465), maeA_2 (clem_10030).
  Acetate => Acetyl-CoA. ATP + Acetate + CoA <=> AMP + Diphosphate + Acetyl-CoA (R00235, EC 6.2.1.1). Catalysed by acetyl-CoA synthetase: acs (clem_13745).
  10-Formyltetrahydrofolate => 5,10-Methenyltetrahydrofolate. 5,10-Methenyltetrahydrofolate + H2O <=> 10-Formyltetrahydrofolate + H+ (R01655, EC 3.5.4.9). Catalysed by methylenetetrahydrofolate dehydrogenase (NADP+) / methenyltetrahydrofolate cyclohydrolase: folD (clem_05555).
  5,10-Methenyltetrahydrofolate => 5,10-Methylenetetrahydrofolate. 5,10-Methylenetetrahydrofolate + NADP+ <=> 5,10-Methenyltetrahydrofolate + NADPH (R01220, EC 1.5.1.5). Catalysed by methylenetetrahydrofolate dehydrogenase (NADP+) / methenyltetrahydrofolate cyclohydrolase: folD.
  3-Oxopropanoate => Acetyl-CoA. 3-Oxopropanoate + CoA + NAD+ <=> Acetyl-CoA + CO2 + NADH + H+ (R00705, EC 1.2.1.18, 1.2.1.27). Catalysed by malonate-semialdehyde dehydrogenase (acetylating) / methylmalonate-semialdehyde dehydrogenase: mmsA (clem_13755).
  3-Oxopropanoate => Acetyl-CoA. 3-Oxopropanoate + CoA + NADP+ <=> Acetyl-CoA + CO2 + NADPH + H+ (R00706, EC 1.2.1.18). Catalysed by malonate-semialdehyde dehydrogenase (acetylating) / methylmalonate-semialdehyde dehydrogenase: mmsA.
  (S)-Malate <=> Pyruvate + CO2. (S)-Malate + NADP+ <=> Pyruvate + CO2 + NADPH + H+ (R00216, EC 1.1.1.40). Catalysed by malate dehydrogenase (oxaloacetate-decarboxylating)(NADP+): maeB (clem_02240).
  3-Phosphonooxypyruvate => O-Phospho-L-serine. O-Phospho-L-serine + 2-Oxoglutarate <=> 3-Phosphonooxypyruvate + L-Glutamate (R04173, EC 2.6.1.52). Catalysed by phosphoserine aminotransferase: serC (clem_05765).
  O-Acetyl-L-serine + Hydrogen sulfide => L-Cysteine. O-Acetyl-L-serine + Hydrogen sulfide <=> L-Cysteine + Acetate (R00897, EC 2.5.1.47). Catalysed by cysteine synthase: cysK (clem_00670).
  D-Ribose 5-phosphate <=> 5-Phospho-alpha-D-ribose 1-diphosphate. ATP + D-Ribose 5-phosphate <=> AMP + 5-Phospho-alpha-D-ribose 1-diphosphate (R01049, EC 2.7.6.1). Catalysed by ribose-phosphate pyrophosphokinase: prs_1 (clem_01765), prs_2 (clem_05325), prs_3 (clem_08490).
  Pyruvate => Acetyl-CoA. Pyruvate + CoA + NAD+ <=> Acetyl-CoA + CO2 + NADH + H+ (R00209, EC 1.2.1.104). Catalysed by pyruvate dehydrogenase E1 component: aceE (clem_05685); dihydrolipoyl dehydrogenase: lpdA; pyruvate dehydrogenase E2 component (dihydrolipoyllysine-residue acetyltransferase): aceF (clem_05690).
  2-Oxoglutarate => Succinyl-CoA. 2-Oxoglutarate + CoA + NAD+ <=> Succinyl-CoA + CO2 + NADH + H+ (R08549, EC 1.2.1.105). Catalysed by 2-oxoglutarate dehydrogenase E1 component: sucA; dihydrolipoyl dehydrogenase: lpdA; 2-oxoglutarate dehydrogenase E2 component (dihydrolipoamide succinyltransferase): sucB.
  alpha-D-Glucose 6-phosphate <=> beta-D-Fructose 6-phosphate (R02740, EC 5.3.1.9). Catalysed by glucose-6-phosphate isomerase: pgi.
  L-Serine => Ammonia + Pyruvate. L-Serine <=> Pyruvate + Ammonia (R00220, EC 4.3.1.17, 4.3.1.19). Catalysed by L-serine dehydratase: tdcG (clem_09210); L-serine/L-threonine ammonia-lyase: ilvA (clem_07285).

Modules complete in this genome
  Citrate cycle, first carbon oxidation, oxaloacetate => 2-oxoglutarate (M00010)
  Citrate cycle, second carbon oxidation, 2-oxoglutarate => oxaloacetate (M00011)
  Glycolysis, core module involving three-carbon compounds (M00002)
  PRPP biosynthesis, ribose-5P => PRPP (M00005)
  Glycolysis (Embden-Meyerhof pathway), glucose => pyruvate (M00001)
  Entner-Doudoroff pathway, glucose-6P => glyceraldehyde-3P + pyruvate (M00008)
  Citrate cycle (TCA cycle, Krebs cycle) (M00009)
  Glycine cleavage system (M00621)
  Phosphate acetyltransferase-acetate kinase pathway, acetyl-CoA => acetate (M00579)
  Pyruvate oxidation, pyruvate => acetyl-CoA (M00307)
  Methylcitrate cycle (M00982)
